One subsystem of Path2Models BMID000000141572, a genome-scale metabolic model of Parvularcula bermudensis (strain ATCC BAA-594 / HTCC2503 / KCTC 12087): 3 reactions and 7 genes.
The model assigns no subsystems; reactions are grouped by the KEGG pathway of their KEGG reaction, so a group may be only a fragment of its pathway. Arrows are two-way because the pipeline did not curate directions.

- H2O + NAD(+) + L-glutamate <=> H(+) + NADH(2-) + NH4(+) + 2-oxoglutarate in the intracellular. L-glutamate:NAD+ oxidoreductase (deaminating) (EC 1.4.1.2, 1.4.1.3, 1.4.1.4), encoded by PB2503_02922 or PB2503_10084 or PB2503_00807 or PB2503_11469 or PB2503_11474. KEGG R00243.
- CoA + acetyl phosphate(2-) <=> acetyl-CoA(4-) + phosphate in the intracellular. acetyl-CoA:phosphate acetyltransferase (EC 2.3.1.8), encoded by MetaCyc_GI0G_880_MONOMER. KEGG R00230.
- acetyl phosphate(2-) + ADP <=> acetate + ATP in the intracellular. ATP:acetate phosphotransferase (EC 2.7.2.1, 2.7.2.15), encoded by MetaCyc_GI0G_563_MONOMER. KEGG R00315.

Genes: PB2503_02922, PB2503_10084, PB2503_00807, PB2503_11469, PB2503_11474, MetaCyc_GI0G_880_MONOMER, MetaCyc_GI0G_563_MONOMER

Subsystem: Taurine and hypotaurine metabolism